akk_GCF_026072915.1 (Zhangjyfree/fast-mic-manuscript): 3-methylbutanol biosynthesis (engineered)
Organism: an organism or community that the file does not name
9 reactions and 8 genes.

reaction | equation | compartment | EC | gene rule | PMID
rxn00735_c0: (2R,3S)-3-methylmalate:NAD+ oxidoreductase | NAD + D-erythro-3-Methylmalate → CO2 + NADH + 2-Oxobutyrate | cytosol | 1.1.1.85 | NZ_AP025943_1_1039 | -
rxn00763_c0: Glycerol:NAD+ oxidoreductase | NAD + Glycerol ⇌ H+ + NADH + D-Glyceraldehyde | cytosol | 1.1.1.21 | NZ_AP025943_1_230 or NZ_AP025943_1_2344 or NZ_AP025943_1_900 | -
rxn00902_c0: acetyl-CoA:3-methyl-2-oxobutanoate C-acetyltransferase (thioester-hydrolysing, carboxymethyl-forming) | H2O + Acetyl-CoA + 3-Methyl-2-oxobutanoate → H+ + CoA + 2-Isopropylmalate | cytosol | 2.3.3.13 | NZ_AP025943_1_1896 or NZ_AP025943_1_1912 | -
rxn02789_c0: 2-Isopropylmalate hydro-lyase | 2-Isopropylmalate ⇌ H2O + 2-Isopropylmaleate | cytosol | 4.2.1.33 | NZ_AP025943_1_785 and NZ_AP025943_1_786 | -
rxn02811_c0: 3-Isopropylmalate hydro-lyase | 3-Isopropylmalate ⇌ H2O + 2-Isopropylmaleate | cytosol | 4.2.1.33 | NZ_AP025943_1_785 and NZ_AP025943_1_786 | -
rxn12193_c0: 3-isopropylmalate dehydratase | 2-Isopropylmalate ⇌ 3-Isopropylmalate | cytosol | 4.2.1.33 | NZ_AP025943_1_785 and NZ_AP025943_1_786 | -
rxn03062_c0: 3-Isopropylmalate:NAD+ oxidoreductase | NAD + 3-Isopropylmalate ⇌ H+ + NADH + 2-isopropyl-3-oxosuccinate | cytosol | 1.1.1.85 | NZ_AP025943_1_1039 | -
rxn01208_c0: 2-Oxo-4-methyl-3-carboxypentanoate decarboxylation | H+ + 2-isopropyl-3-oxosuccinate → CO2 + 4MOP | cytosol | 1.1.1.85 | - | -
rxn11245_c0: 3-isopropylmalate dehydrogenase | NAD + 3-Isopropylmalate → CO2 + NADH + 4MOP | cytosol | 1.1.1.85 | NZ_AP025943_1_1039 | -